# Metabolic pathways - Chanodichthys erythropterus (predatory carp) (part 2 of 13)
KEGG pathway cery01100
Organism: Chanodichthys erythropterus (predatory carp) (Eukaryotes > Animals > Fishes > Cypriniformes)
Projected from a reference pathway through KEGG orthologs, so not all of it need apply to this organism.

N-glycan precursor biosynthesis (module M00055, complete in this genome)
Step 11: (GlcNAc)2 (Man)8 (PP-Dol)1 <=> (GlcNAc)2 (Man)9 (PP-Dol)1. Dolichyl phosphate D-mannose + G10597 <=> Dolichyl phosphate + G00007 (R06261, EC 2.4.1.261). Catalysed by alpha-1,2-mannosyltransferase: alg9.
Step 12: From the substrate of step 1: Dolichyl phosphate <=> Dolichyl beta-D-glucosyl phosphate. UDP-glucose + Dolichyl phosphate <=> UDP + Dolichyl beta-D-glucosyl phosphate (R01005, EC 2.4.1.117). Catalysed by dolichyl-phosphate beta-glucosyltransferase: alg5 (137028667).
Step 13: Dolichyl beta-D-glucosyl phosphate + (GlcNAc)2 (Man)9 (PP-Dol)1 <=> (Glc)1 (GlcNAc)2 (Man)9 (PP-Dol)1. Dolichyl D-glucosyl phosphate + G00007 <=> Dolichyl phosphate + G10598 (R06262, EC 2.4.1.267). Catalysed by alpha-1,3-glucosyltransferase: alg6 (137010981).
Step 14: (Glc)1 (GlcNAc)2 (Man)9 (PP-Dol)1 <=> (Glc)2 (GlcNAc)2 (Man)9 (PP-Dol)1. Dolichyl D-glucosyl phosphate + G10598 <=> Dolichyl phosphate + G10599 (R06263, EC 2.4.1.265). Catalysed by alpha-1,3-glucosyltransferase: alg8 (137012770).
Step 15: (Glc)2 (GlcNAc)2 (Man)9 (PP-Dol)1 <=> (Glc)3 (GlcNAc)2 (Man)9 (PP-Dol)1. Dolichyl D-glucosyl phosphate + G10599 <=> Dolichyl phosphate + G00008 (R06264, EC 2.4.1.256). Catalysed by alpha-1,2-glucosyltransferase: alg10 (137023982).

Citrate cycle (TCA cycle, Krebs cycle) (module M00009, complete in this genome)
Step 1: Acetyl-CoA + Oxaloacetate <=> Citrate. Citrate + CoA <=> Acetyl-CoA + H2O + Oxaloacetate (R00351, EC 2.3.3.1). Catalysed by citrate synthase: cs (137008948).
Step 2: Citrate <=> Isocitrate. Citrate <=> cis-Aconitate + H2O (R01325, EC 4.2.1.3). Catalysed by aconitate hydratase: aco2 (137007902), aco1 (137030037). Then: Isocitrate <=> cis-Aconitate + H2O (R01900, EC 4.2.1.3). Catalysed by aconitate hydratase: aco2, aco1. Alternatively: Citrate <=> Isocitrate (R01324, EC 4.2.1.3). Catalysed by aconitate hydratase: aco2, aco1.
Step 3: Isocitrate <=> 2-Oxoglutarate. Isocitrate + NADP+ <=> Oxalosuccinate + NADPH + H+ (R01899, EC 1.1.1.42). Catalysed by isocitrate dehydrogenase: idh2 (137023416), idh1 (137035989). Then: Oxalosuccinate <=> 2-Oxoglutarate + CO2 (R00268, EC 1.1.1.42). Catalysed by isocitrate dehydrogenase: idh2, idh1. Alternatively: Isocitrate + NADP+ <=> 2-Oxoglutarate + CO2 + NADPH + H+ (R00267, EC 1.1.1.42). Catalysed by isocitrate dehydrogenase: idh2, idh1. Alternatively: Isocitrate + NAD+ <=> 2-Oxoglutarate + CO2 + NADH + H+ (R00709, EC 1.1.1.41). Catalysed by isocitrate dehydrogenase (NAD+): 137008795, idh3g (137009680), idh3b (137012333), idh3a (137014622).
Step 4: 2-Oxoglutarate + Enzyme N6-(lipoyl)lysine => [Dihydrolipoyllysine-residue succinyltransferase] S-succinyldihydrolipoyllysine. 2-Oxoglutarate + Thiamin diphosphate <=> 3-Carboxy-1-hydroxypropyl-ThPP + CO2 (R00621, EC 1.2.4.2). Catalysed by 2-oxoglutarate dehydrogenase E1 component: ogdhl (137020088), ogdha (137027291), ogdhb (137028536). Then: 3-Carboxy-1-hydroxypropyl-ThPP + Enzyme N6-(lipoyl)lysine <=> [Dihydrolipoyllysine-residue succinyltransferase] S-succinyldihydrolipoyllysine + Thiamin diphosphate (R03316, EC 1.2.4.2). Catalysed by 2-oxoglutarate dehydrogenase E1 component: ogdhl, ogdha, ogdhb. Alternatively: 2-Oxoglutarate + Enzyme N6-(lipoyl)lysine <=> [Dihydrolipoyllysine-residue succinyltransferase] S-succinyldihydrolipoyllysine + CO2 (R01700, EC 1.2.4.2). Catalysed by 2-oxoglutarate dehydrogenase E1 component: ogdhl, ogdha, ogdhb.
Step 5: [Dihydrolipoyllysine-residue succinyltransferase] S-succinyldihydrolipoyllysine => Succinyl-CoA + Enzyme N6-(dihydrolipoyl)lysine. Succinyl-CoA + Enzyme N6-(dihydrolipoyl)lysine <=> CoA + [Dihydrolipoyllysine-residue succinyltransferase] S-succinyldihydrolipoyllysine (R02570, EC 2.3.1.61). Catalysed by 2-oxoglutarate dehydrogenase E2 component (dihydrolipoamide succinyltransferase): dlst (137006374).
Step 6: Enzyme N6-(dihydrolipoyl)lysine <=> Enzyme N6-(lipoyl)lysine. Enzyme N6-(dihydrolipoyl)lysine + NAD+ <=> Enzyme N6-(lipoyl)lysine + NADH + H+ (R07618, EC 1.8.1.4). Catalysed by dihydrolipoyl dehydrogenase: dldh (137015256).
Step 7: Succinyl-CoA <=> Succinate. GTP + Succinate + CoA <=> GDP + Orthophosphate + Succinyl-CoA (R00432, EC 6.2.1.4). Catalysed by succinyl-CoA synthetase alpha subunit: suclg1 (137033007); succinyl-CoA synthetase beta subunit: sucla2 (137010815), suclg2 (137021619). Alternatively: ITP + Succinate + CoA <=> IDP + Orthophosphate + Succinyl-CoA (R00727, EC 6.2.1.4). Catalysed by succinyl-CoA synthetase alpha subunit: suclg1; succinyl-CoA synthetase beta subunit: sucla2, suclg2.
Step 8: Succinate <=> Fumarate. Quinone + Succinate <=> Hydroquinone + Fumarate (R02164, EC 1.3.5.1). Catalysed by succinate dehydrogenase (ubiquinone) flavoprotein subunit: sdha (137037827); succinate dehydrogenase (ubiquinone) iron-sulfur subunit: 137009066, sdhb (137028425); succinate dehydrogenase (ubiquinone) cytochrome b560 subunit: sdhc (137002957); succinate dehydrogenase (ubiquinone) membrane anchor subunit: sdhdb (137004861), sdhda (137034019).
Step 9: Fumarate <=> (S)-Malate. (S)-Malate <=> Fumarate + H2O (R01082, EC 4.2.1.2). Catalysed by fumarate hydratase, class II: fh (137008221).
Step 10: (S)-Malate <=> Oxaloacetate. (S)-Malate + NAD+ <=> Oxaloacetate + NADH + H+ (R00342, EC 1.1.1.37). Catalysed by malate dehydrogenase: mdh1ab (137006442), mdh1aa (137032773); malate dehydrogenase: mdh2 (137029597).

Pentose phosphate pathway (Pentose phosphate cycle) (module M00004, complete in this genome)
Step 1: beta-D-Glucose 6-phosphate <=> D-Glucono-1,5-lactone 6-phosphate. beta-D-Glucose 6-phosphate + NADP+ <=> D-Glucono-1,5-lactone 6-phosphate + NADPH + H+ (R02736, EC 1.1.1.363, 1.1.1.49). Catalysed by glucose-6-phosphate 1-dehydrogenase: g6pd (137009032); hexose-6-phosphate dehydrogenase: h6pd (137011198). Alternatively: beta-D-Glucose 6-phosphate + NAD+ <=> D-Glucono-1,5-lactone 6-phosphate + NADH + H+ (R10907, EC 1.1.1.363). Catalysed by glucose-6-phosphate 1-dehydrogenase: g6pd.
Step 2: D-Glucono-1,5-lactone 6-phosphate <=> 6-Phospho-D-gluconate. D-Glucono-1,5-lactone 6-phosphate + H2O <=> 6-Phospho-D-gluconate (R02035, EC 3.1.1.31). Catalysed by 6-phosphogluconolactonase: pgls (137013069); hexose-6-phosphate dehydrogenase: h6pd.
Step 3: 6-Phospho-D-gluconate <=> D-Ribulose 5-phosphate. 6-Phospho-D-gluconate + NADP+ <=> D-Ribulose 5-phosphate + CO2 + NADPH + H+ (R01528, EC 1.1.1.44). Catalysed by 6-phosphogluconate dehydrogenase: pgd (137009205). Alternatively: 6-Phospho-D-gluconate + NAD+ <=> D-Ribulose 5-phosphate + CO2 + NADH + H+ (R10221, EC 1.1.1.343). Catalysed by 6-phosphogluconate dehydrogenase: pgd.
Step 4: D-Ribulose 5-phosphate <=> D-Xylulose 5-phosphate (R01529, EC 5.1.3.1). Catalysed by ribulose-phosphate 3-epimerase: rpe (137035660).
Step 5: From the product of step 3: D-Ribulose 5-phosphate <=> D-Ribose 5-phosphate. D-Ribose 5-phosphate <=> D-Ribulose 5-phosphate (R01056, EC 5.3.1.6). Catalysed by ribose 5-phosphate isomerase A: rpia (137019949).
Step 6: D-Ribose 5-phosphate + D-Xylulose 5-phosphate <=> Sedoheptulose 7-phosphate + D-Glyceraldehyde 3-phosphate. Sedoheptulose 7-phosphate + D-Glyceraldehyde 3-phosphate <=> D-Ribose 5-phosphate + D-Xylulose 5-phosphate (R01641, EC 2.2.1.1). Catalysed by transketolase: tktb (137009130), tkta (137020990).
Step 7: Sedoheptulose 7-phosphate + D-Glyceraldehyde 3-phosphate <=> D-Erythrose 4-phosphate + D-Fructose 6-phosphate (R08575, EC 2.2.1.2). Catalysed by transaldolase: taldo1 (137023020).
Step 8: D-Erythrose 4-phosphate + D-Xylulose 5-phosphate <=> D-Fructose 6-phosphate + D-Glyceraldehyde 3-phosphate. D-Fructose 6-phosphate + D-Glyceraldehyde 3-phosphate <=> D-Erythrose 4-phosphate + D-Xylulose 5-phosphate (R01067, EC 2.2.1.1). Catalysed by transketolase: tktb, tkta.
Step 9: D-Fructose 6-phosphate <=> alpha-D-Glucose 6-phosphate. alpha-D-Glucose 6-phosphate <=> D-Fructose 6-phosphate (R13199, EC 5.3.1.9). Catalysed by glucose-6-phosphate isomerase: gpia (137014763), gpib (137022976).
Step 10: alpha-D-Glucose 6-phosphate <=> beta-D-Glucose 6-phosphate (R02739, EC 5.3.1.9). Catalysed by glucose-6-phosphate isomerase: gpia, gpib.

Glycolysis (Embden-Meyerhof pathway), glucose => pyruvate (module M00001, complete in this genome)
Step 1: alpha-D-Glucose <=> alpha-D-Glucose 6-phosphate. ATP + alpha-D-Glucose <=> ADP + alpha-D-Glucose 6-phosphate (R01786, EC 2.7.1.1, 2.7.1.2). Catalysed by hexokinase: hkdc1 (137020512), hk1 (137020513), hk2 (137034924); glucokinase: gck (137026559). Alternatively: alpha-D-Glucose + ADP <=> alpha-D-Glucose 6-phosphate + AMP (R09085, EC 2.7.1.147). Catalysed by ADP-dependent glucokinase: adpgk2 (137006521), adpgk (137014715).
Step 2: alpha-D-Glucose 6-phosphate <=> D-Fructose 6-phosphate. Reaction R13199 (gpia, gpib), as in step 9 of module M00004.
Step 3: D-Fructose 6-phosphate <=> D-Fructose 1,6-bisphosphate. ATP + D-Fructose 6-phosphate <=> ADP + D-Fructose 1,6-bisphosphate (R00756, EC 2.7.1.11). Catalysed by 6-phosphofructokinase 1: pfkpb (137003122), pfkma (137008689), pfkmb (137011697), pfkpa (137014368), pfklb (137021333), pfkla (137036509).
Step 4: D-Fructose 1,6-bisphosphate <=> Glycerone phosphate + D-Glyceraldehyde 3-phosphate (R01068, EC 4.1.2.13). Catalysed by fructose-bisphosphate aldolase, class I: aldoca (137004623), aldoab (137008001), aldocb (137013131), aldob (137015542), aldoaa (137017754).
Step 5: Glycerone phosphate <=> D-Glyceraldehyde 3-phosphate. D-Glyceraldehyde 3-phosphate <=> Glycerone phosphate (R01015, EC 5.3.1.1). Catalysed by triosephosphate isomerase (TIM): tpi1a (137002109), tpi1b (137031939).
Step 6: D-Glyceraldehyde 3-phosphate <=> 3-Phospho-D-glyceroyl phosphate. D-Glyceraldehyde 3-phosphate + Orthophosphate + NAD+ <=> 3-Phospho-D-glyceroyl phosphate + NADH + H+ (R01061, EC 1.2.1.12). Catalysed by glyceraldehyde 3-phosphate dehydrogenase (phosphorylating): gapdh (137031095); glyceraldehyde-3-phosphate dehydrogenase (phosphorylating), spermatogenic: gapdhs (137036696).
Step 7: 3-Phospho-D-glyceroyl phosphate <=> 3-Phospho-D-glycerate. ATP + 3-Phospho-D-glycerate <=> ADP + 3-Phospho-D-glyceroyl phosphate (R01512, EC 2.7.2.3). Catalysed by phosphoglycerate kinase: pgk1 (137012894).
Step 8: 3-Phospho-D-glycerate <=> 2-Phospho-D-glycerate. 2-Phospho-D-glycerate <=> 3-Phospho-D-glycerate (R01518, EC 5.4.2.11). Catalysed by 2,3-bisphosphoglycerate-dependent phosphoglycerate mutase: pgam2 (137012407), pgam1a (137020122), pgam1b (137032535); bisphosphoglycerate/phosphoglycerate mutase: bpgm (137015037).
Step 9: 2-Phospho-D-glycerate <=> Phosphoenolpyruvate. 2-Phospho-D-glycerate <=> Phosphoenolpyruvate + H2O (R00658, EC 4.2.1.11). Catalysed by enolase 1/2/3: eno2 (137002107), eno3 (137009174), eno1a (137009227), eno1b (137011662); enolase 4: eno4 (137006406).
Step 10: Phosphoenolpyruvate <=> Pyruvate. ATP + Pyruvate <=> ADP + Phosphoenolpyruvate (R00200, EC 2.7.1.40). Catalysed by pyruvate kinase: pklr (137002088), pkmb (137014706), pkma (137023491).

O-glycan biosynthesis, mannose type (core M3) (module M00872, complete in this genome)
Step 1: Dolichyl phosphate D-mannose + [Protein]-L-serine <=> (Man)1 (Ser/Thr)1. Dolichyl phosphate D-mannose + [Protein]-L-serine <=> Dolichyl phosphate + G13027 (R07620, EC 2.4.1.109). Catalysed by dolichyl-phosphate-mannose-protein mannosyltransferase: pomt2 (137006665), pomt1 (137033722).
Step 2: (Man)1 (Ser/Thr)1 <=> (GlcNAc)1 (Man)1 (Ser/Thr)1. UDP-N-acetyl-D-glucosamine + G13027 <=> UDP + G13087 (R11407, EC 2.4.1.312). Catalysed by protein O-mannose beta-1,4-N-acetylglucosaminyltransferase: pomgnt2 (137024755).
Step 3: (GlcNAc)1 (Man)1 (Ser/Thr)1 <=> O-mannose core M3. G13087 + UDP-N-acetyl-D-galactosamine <=> O-mannose core M3 + UDP (R12292, EC 2.4.1.313). Catalysed by beta-1,3-N-acetylgalactosaminyltransferase 2: b3galnt2 (137019921).
Step 4: O-mannose core M3 <=> Phospho-core M3. O-mannose core M3 + ATP <=> Phospho-core M3 + ADP (R12293, EC 2.7.1.183). Catalysed by glycoprotein-mannosyl O6-kinase: pomk (137019964).
Step 5: New starting compound: CTP + D-Ribitol 5-phosphate <=> CDP-ribitol. CTP + D-Ribitol 5-phosphate <=> Diphosphate + CDP-ribitol (R02921, EC 2.7.7.40). Catalysed by D-ribitol-5-phosphate cytidylyltransferase: crppa (137004879).
Step 6: CDP-ribitol + Phospho-core M3 <=> (GalNAc)1 (GlcNAc)1 (Man)1 (Rib-ol)1 (P)2 (Ser/Thr)1. Phospho-core M3 + CDP-ribitol <=> G13093 + CMP (R12294, EC 2.7.8.-). Catalysed by fukutin: fktn (137035077).
Step 7: (GalNAc)1 (GlcNAc)1 (Man)1 (Rib-ol)1 (P)2 (Ser/Thr)1 <=> (GalNAc)1 (GlcNAc)1 (Man)1 (Rib-ol)2 (P)3 (Ser/Thr)1. G13093 + CDP-ribitol <=> G13094 + CMP (R12295, EC 2.7.8.-). Catalysed by fukutin-related protein: fkrp (137005055).
Step 8: (GalNAc)1 (GlcNAc)1 (Man)1 (Rib-ol)2 (P)3 (Ser/Thr)1 <=> (GalNAc)1 (GlcNAc)1 (Man)1 (Rib-ol)2 (Xyl)1 (P)3 (Ser/Thr)1. UDP-D-xylose + G13094 <=> UDP + G13095 (R12244, EC 2.4.2.61). Catalysed by alpha-dystroglycan beta1,4-xylosyltransferase: rxylt1 (137023269).
Step 9: (GalNAc)1 (GlcNAc)1 (Man)1 (Rib-ol)2 (Xyl)1 (P)3 (Ser/Thr)1 <=> (GalNAc)1 (GlcA)1 (GlcNAc)1 (Man)1 (Rib-ol)2 (Xyl)1 (P)3 (Ser/Thr)1. G13095 + UDP-D-glucuronate <=> G13096 + UDP (R12296, EC 2.4.1.-). Catalysed by beta-1,4-glucuronyltransferase 1: b4gat1 (137031121).
Step 10: (GalNAc)1 (GlcA)1 (GlcNAc)1 (Man)1 (Rib-ol)2 (Xyl)1 (P)3 (Ser/Thr)1 <=> (GalNAc)1 (GlcA)1 (GlcNAc)1 (Man)1 (Rib-ol)2 (Xyl)2 (P)3 (Ser/Thr)1. G13096 + UDP-D-xylose <=> G13097 + UDP (R12297, EC 2.4.2.-). Catalysed by glycosyltransferase-like protein LARGE: large2 (137023076), large1 (137024633).
Step 11: (GalNAc)1 (GlcA)1 (GlcNAc)1 (Man)1 (Rib-ol)2 (Xyl)2 (P)3 (Ser/Thr)1 <=> (GalNAc)1 (GlcA)2 (GlcNAc)1 (Man)1 (Rib-ol)2 (Xyl)2 (P)3 (Ser/Thr)1. G13097 + UDP-D-glucuronate <=> G13098 + UDP (R12298, EC 2.4.1.-). Catalysed by glycosyltransferase-like protein LARGE: large2, large1.

De novo purine biosynthesis, PRPP + glutamine => IMP (module M00048, complete in this genome)
Step 1: 5-Phospho-alpha-D-ribose 1-diphosphate + L-Glutamine <=> 5-Phosphoribosylamine. 5-Phosphoribosylamine + Diphosphate + L-Glutamate <=> L-Glutamine + 5-Phospho-alpha-D-ribose 1-diphosphate + H2O (R01072, EC 2.4.2.14). Catalysed by amidophosphoribosyltransferase: ppat (137018944).
Step 2: 5-Phosphoribosylamine <=> 5'-Phosphoribosylglycinamide. ATP + 5-Phosphoribosylamine + Glycine <=> ADP + Orthophosphate + 5'-Phosphoribosylglycinamide (R04144, EC 6.3.4.13). Catalysed by phosphoribosylamine--glycine ligase / phosphoribosylglycinamide formyltransferase / phosphoribosylformylglycinamidine cyclo-ligase: gart (137032822).
Step 3: 5'-Phosphoribosylglycinamide <=> 5'-Phosphoribosyl-N-formylglycinamide. 10-Formyltetrahydrofolate + 5'-Phosphoribosylglycinamide <=> Tetrahydrofolate + 5'-Phosphoribosyl-N-formylglycinamide (R04325, EC 2.1.2.2). Catalysed by phosphoribosylamine--glycine ligase / phosphoribosylglycinamide formyltransferase / phosphoribosylformylglycinamidine cyclo-ligase: gart.
Step 4: 5'-Phosphoribosyl-N-formylglycinamide <=> 2-(Formamido)-N1-(5'-phosphoribosyl)acetamidine. ATP + 5'-Phosphoribosyl-N-formylglycinamide + L-Glutamine + H2O <=> ADP + Orthophosphate + 2-(Formamido)-N1-(5'-phosphoribosyl)acetamidine + L-Glutamate (R04463, EC 6.3.5.3). Catalysed by phosphoribosylformylglycinamidine synthase: pfas (137018928).
Step 5: 2-(Formamido)-N1-(5'-phosphoribosyl)acetamidine <=> Aminoimidazole ribotide. ATP + 2-(Formamido)-N1-(5'-phosphoribosyl)acetamidine <=> ADP + Orthophosphate + Aminoimidazole ribotide (R04208, EC 6.3.3.1). Catalysed by phosphoribosylamine--glycine ligase / phosphoribosylglycinamide formyltransferase / phosphoribosylformylglycinamidine cyclo-ligase: gart.
Step 6: Aminoimidazole ribotide <=> 5-Carboxyamino-1-(5-phospho-D-ribosyl)imidazole. Reaction R07404. No gene is listed for this step.
Step 7: 5-Carboxyamino-1-(5-phospho-D-ribosyl)imidazole <=> 1-(5-Phospho-D-ribosyl)-5-amino-4-imidazolecarboxylate. Reaction R07405. No gene is listed for this step.
- Alternative to steps 6-7: Aminoimidazole ribotide <=> 1-(5-Phospho-D-ribosyl)-5-amino-4-imidazolecarboxylate. 1-(5-Phospho-D-ribosyl)-5-amino-4-imidazolecarboxylate <=> Aminoimidazole ribotide + CO2 (R04209, EC 4.1.1.21). Catalysed by phosphoribosylaminoimidazole carboxylase / phosphoribosylaminoimidazole-succinocarboxamide synthase: paics (137018942).
Step 8: 1-(5-Phospho-D-ribosyl)-5-amino-4-imidazolecarboxylate <=> 1-(5'-Phosphoribosyl)-5-amino-4-(N-succinocarboxamide)-imidazole. ATP + 1-(5-Phospho-D-ribosyl)-5-amino-4-imidazolecarboxylate + L-Aspartate <=> ADP + Orthophosphate + 1-(5'-Phosphoribosyl)-5-amino-4-(N-succinocarboxamide)-imidazole (R04591, EC 6.3.2.6). Catalysed by phosphoribosylaminoimidazole carboxylase / phosphoribosylaminoimidazole-succinocarboxamide synthase: paics.
Step 9: 1-(5'-Phosphoribosyl)-5-amino-4-(N-succinocarboxamide)-imidazole <=> 1-(5'-Phosphoribosyl)-5-amino-4-imidazolecarboxamide. 1-(5'-Phosphoribosyl)-5-amino-4-(N-succinocarboxamide)-imidazole <=> Fumarate + 1-(5'-Phosphoribosyl)-5-amino-4-imidazolecarboxamide (R04559, EC 4.3.2.2). Catalysed by adenylosuccinate lyase: adsl (137017386).
Step 10: 1-(5'-Phosphoribosyl)-5-amino-4-imidazolecarboxamide <=> 1-(5'-Phosphoribosyl)-5-formamido-4-imidazolecarboxamide. 10-Formyltetrahydrofolate + 1-(5'-Phosphoribosyl)-5-amino-4-imidazolecarboxamide <=> Tetrahydrofolate + 1-(5'-Phosphoribosyl)-5-formamido-4-imidazolecarboxamide (R04560, EC 2.1.2.3). Catalysed by phosphoribosylaminoimidazolecarboxamide formyltransferase / IMP cyclohydrolase: atic (137032712).
Step 11: 1-(5'-Phosphoribosyl)-5-formamido-4-imidazolecarboxamide <=> IMP. IMP + H2O <=> 1-(5'-Phosphoribosyl)-5-formamido-4-imidazolecarboxamide (R01127, EC 3.5.4.10). Catalysed by phosphoribosylaminoimidazolecarboxamide formyltransferase / IMP cyclohydrolase: atic.

Lysine degradation, lysine => saccharopine => acetoacetyl-CoA (module M00032, complete in this genome)
Step 1: L-Lysine <=> N6-(L-1,3-Dicarboxypropyl)-L-lysine. N6-(L-1,3-Dicarboxypropyl)-L-lysine + NADP+ + H2O <=> L-Lysine + 2-Oxoglutarate + NADPH + H+ (R00716, EC 1.5.1.8). Catalysed by alpha-aminoadipic semialdehyde synthase: aass (137015258).
Step 2: N6-(L-1,3-Dicarboxypropyl)-L-lysine <=> L-2-Aminoadipate 6-semialdehyde. N6-(L-1,3-Dicarboxypropyl)-L-lysine + NAD+ + H2O <=> L-Glutamate + L-2-Aminoadipate 6-semialdehyde + NADH + H+ (R02313, EC 1.5.1.9). Catalysed by alpha-aminoadipic semialdehyde synthase: aass.
Step 3: L-2-Aminoadipate 6-semialdehyde <=> L-2-Aminoadipate. L-2-Aminoadipate 6-semialdehyde + NAD+ + H2O <=> L-2-Aminoadipate + NADH + H+ (R03102, EC 1.2.1.31). Catalysed by aldehyde dehydrogenase family 7 member A1: aldh7a1 (137028978). Alternatively: L-2-Aminoadipate 6-semialdehyde + NADP+ + H2O <=> L-2-Aminoadipate + NADPH + H+ (R03103, EC 1.2.1.31). Catalysed by aldehyde dehydrogenase family 7 member A1: aldh7a1.
Step 4: L-2-Aminoadipate <=> 2-Oxoadipate. L-2-Aminoadipate + 2-Oxoglutarate <=> 2-Oxoadipate + L-Glutamate (R01939, EC 2.6.1.39). Catalysed by kynurenine/2-aminoadipate aminotransferase: 137029993, aadat (137030613).
Step 5: 2-Oxoadipate + Enzyme N6-(lipoyl)lysine => [Dihydrolipoyllysine-residue succinyltransferase] S-glutaryldihydrolipoyllysine. 2-Oxoadipate + Enzyme N6-(lipoyl)lysine <=> [Dihydrolipoyllysine-residue succinyltransferase] S-glutaryldihydrolipoyllysine + CO2 (R01940, EC 1.2.4.-). Catalysed by 2-oxoadipate dehydrogenase E1 component: dhtkd1 (137015167). Alternatively: 2-Oxoadipate + Thiamin diphosphate <=> 4-Carboxy-1-hydroxybutyryl-ThPP + CO2 (R13166, EC 1.2.4.-). Catalysed by 2-oxoadipate dehydrogenase E1 component: dhtkd1. Then: 4-Carboxy-1-hydroxybutyryl-ThPP + Enzyme N6-(lipoyl)lysine <=> [Dihydrolipoyllysine-residue succinyltransferase] S-glutaryldihydrolipoyllysine + Thiamin diphosphate (R13167, EC 1.2.4.-). Catalysed by 2-oxoadipate dehydrogenase E1 component: dhtkd1.
Step 6: [Dihydrolipoyllysine-residue succinyltransferase] S-glutaryldihydrolipoyllysine => Glutaryl-CoA. Glutaryl-CoA + Enzyme N6-(dihydrolipoyl)lysine <=> CoA + [Dihydrolipoyllysine-residue succinyltransferase] S-glutaryldihydrolipoyllysine (R02571, EC 2.3.1.61). Catalysed by 2-oxoglutarate dehydrogenase E2 component (dihydrolipoamide succinyltransferase): dlst.
- Alternative to steps 5-6: 2-Oxoadipate <=> Glutaryl-CoA. 2-Oxoadipate + CoA + NAD+ <=> Glutaryl-CoA + CO2 + NADH + H+ (R01933, EC 1.2.1.-). Catalysed by dihydrolipoyl dehydrogenase: dldh; 2-oxoglutarate dehydrogenase E2 component (dihydrolipoamide succinyltransferase): dlst; 2-oxoadipate dehydrogenase E1 component: dhtkd1.
Step 7: New starting compound: Enzyme N6-(dihydrolipoyl)lysine <=> Enzyme N6-(lipoyl)lysine. Reaction R07618 (dldh), as in step 6 of module M00009.
Step 8: From the product of step 6: Glutaryl-CoA <=> Crotonoyl-CoA. Glutaryl-CoA + Electron-transferring flavoprotein <=> Crotonoyl-CoA + Reduced electron-transferring flavoprotein + CO2 (R02488, EC 1.3.8.6). Catalysed by glutaryl-CoA dehydrogenase: gcdha (137011539), gcdhb (137017897).
Step 9: Crotonoyl-CoA <=> (S)-3-Hydroxybutanoyl-CoA. Reaction R03026 (echs1, ehhadh, hadhab, hadhaa), as in step 26 of module M00087.
Step 10: (S)-3-Hydroxybutanoyl-CoA <=> Acetoacetyl-CoA. Reaction R01975 (hadh, ehhadh), as in step 27 of module M00087.

Methionine salvage pathway (module M00034, complete in this genome)
Step 1: L-Methionine <=> S-Adenosyl-L-methionine. Orthophosphate + Diphosphate + S-Adenosyl-L-methionine <=> ATP + L-Methionine + H2O (R00177, EC 2.5.1.6). Catalysed by S-adenosylmethionine synthetase: mat2b (137012449), mat1a (137020379), mat2al (137027535), mat2aa (137028847), mat2ab (137034369).
Step 2: S-Adenosyl-L-methionine <=> S-Adenosylmethioninamine. S-Adenosyl-L-methionine + H+ <=> S-Adenosylmethioninamine + CO2 (R00178, EC 4.1.1.50). Catalysed by S-adenosylmethionine decarboxylase: 137015709, 137016157.
Step 3: S-Adenosylmethioninamine <=> 5'-Methylthioadenosine. S-Adenosylmethioninamine + Putrescine <=> 5'-Methylthioadenosine + Spermidine (R01920, EC 2.5.1.16). Catalysed by spermidine synthase: srm (137009309).
Step 4: 5'-Methylthioadenosine <=> 5-Methylthio-D-ribose. Reaction R01401. No gene is listed for this step.
Step 5: 5-Methylthio-D-ribose <=> S-Methyl-5-thio-D-ribose 1-phosphate. Reaction R04143. No gene is listed for this step.
- Alternative to steps 4-5: 5'-Methylthioadenosine <=> S-Methyl-5-thio-D-ribose 1-phosphate. 5'-Methylthioadenosine + Orthophosphate <=> Adenine + S-Methyl-5-thio-D-ribose 1-phosphate (R01402, EC 2.4.2.28). Catalysed by 5'-methylthioadenosine phosphorylase: mtap (137031504); purine-nucleoside/S-methyl-5'-thioadenosine phosphorylase / adenosine deaminase: lacc1 (137035865).
Step 6: S-Methyl-5-thio-D-ribose 1-phosphate <=> S-Methyl-5-thio-D-ribulose 1-phosphate (R04420, EC 5.3.1.23). Catalysed by methylthioribose-1-phosphate isomerase: mri1 (137031500).
Step 7: S-Methyl-5-thio-D-ribulose 1-phosphate <=> 2,3-Diketo-5-methylthiopentyl-1-phosphate. S-Methyl-5-thio-D-ribulose 1-phosphate <=> 2,3-Diketo-5-methylthiopentyl-1-phosphate + H2O (R07392, EC 4.2.1.109). Catalysed by methylthioribulose-1-phosphate dehydratase: apip (137030313).
Step 8: 2,3-Diketo-5-methylthiopentyl-1-phosphate <=> 2-Hydroxy-3-keto-5-methylthiopentenyl-1-phosphate. Reaction R07393. No gene is listed for this step.
Step 9: 2-Hydroxy-3-keto-5-methylthiopentenyl-1-phosphate <=> 1,2-Dihydroxy-5-(methylthio)pent-1-en-3-one. Reaction R07394. No gene is listed for this step.
- Alternative to steps 8-9: 2,3-Diketo-5-methylthiopentyl-1-phosphate <=> 1,2-Dihydroxy-5-(methylthio)pent-1-en-3-one. 2,3-Diketo-5-methylthiopentyl-1-phosphate + H2O <=> 1,2-Dihydroxy-5-(methylthio)pent-1-en-3-one + Orthophosphate (R07395, EC 3.1.3.77). Catalysed by enolase-phosphatase E1: enoph1 (137028936).
Step 10: 1,2-Dihydroxy-5-(methylthio)pent-1-en-3-one <=> 4-Methylthio-2-oxobutanoic acid. 1,2-Dihydroxy-5-(methylthio)pent-1-en-3-one + Oxygen <=> 4-Methylthio-2-oxobutanoic acid + Formate (R07364, EC 1.13.11.54). Catalysed by 1,2-dihydroxy-3-keto-5-methylthiopentene dioxygenase: adi1 (137006870).
Step 11: 4-Methylthio-2-oxobutanoic acid <=> L-Methionine. 4-Methylthio-2-oxobutanoic acid + L-Glutamate <=> L-Methionine + 2-Oxoglutarate (R07396, EC 2.6.1.5). Catalysed by tyrosine aminotransferase: tat (137023272).

Leucine degradation, leucine => acetoacetate + acetyl-CoA (module M00036, complete in this genome)
Step 1: L-Leucine <=> 4-Methyl-2-oxopentanoate. L-Leucine + 2-Oxoglutarate <=> 4-Methyl-2-oxopentanoate + L-Glutamate (R01090, EC 2.6.1.42). Catalysed by branched-chain amino acid aminotransferase: bcat2 (137017555), bcat1 (137024431).
Step 2: 4-Methyl-2-oxopentanoate + Enzyme N6-(lipoyl)lysine => [Dihydrolipoyllysine-residue (2-methylpropanoyl)transferase] S-(3-methylbutanoyl)dihydrolipoyllysine. 4-Methyl-2-oxopentanoate + Thiamin diphosphate <=> 3-Methyl-1-hydroxybutyl-ThPP + CO2 (R07601, EC 1.2.4.4). Catalysed by 2-oxoisovalerate dehydrogenase E1 component subunit alpha: bckdha (137022959); 2-oxoisovalerate dehydrogenase E1 component subunit beta: bckdhb (137030041). Then: 3-Methyl-1-hydroxybutyl-ThPP + Enzyme N6-(lipoyl)lysine <=> [Dihydrolipoyllysine-residue (2-methylpropanoyl)transferase] S-(3-methylbutanoyl)dihydrolipoyllysine + Thiamin diphosphate (R07602, EC 1.2.4.4). Catalysed by 2-oxoisovalerate dehydrogenase E1 component subunit alpha: bckdha; 2-oxoisovalerate dehydrogenase E1 component subunit beta: bckdhb.
Step 3: [Dihydrolipoyllysine-residue (2-methylpropanoyl)transferase] S-(3-methylbutanoyl)dihydrolipoyllysine <=> 3-Methylbutanoyl-CoA + Enzyme N6-(dihydrolipoyl)lysine. 3-Methylbutanoyl-CoA + Enzyme N6-(dihydrolipoyl)lysine <=> CoA + [Dihydrolipoyllysine-residue (2-methylpropanoyl)transferase] S-(3-methylbutanoyl)dihydrolipoyllysine (R04097, EC 2.3.1.168). Catalysed by 2-oxoisovalerate dehydrogenase E2 component (dihydrolipoyl transacylase): 137002756, dbt (137029105).
Step 4: Enzyme N6-(dihydrolipoyl)lysine <=> Enzyme N6-(lipoyl)lysine. Reaction R07618 (dldh), as in step 6 of module M00009.
Step 5: From the product of step 3: 3-Methylbutanoyl-CoA <=> 3-Methylcrotonyl-CoA. 3-Methylbutanoyl-CoA + FAD <=> 3-Methylcrotonyl-CoA + FADH2 (R04095, EC 1.3.8.4, 1.3.8.7). Catalysed by acyl-CoA dehydrogenase: acadm; isovaleryl-CoA dehydrogenase: ivd (137006710).
Step 6: 3-Methylcrotonyl-CoA <=> 3-Methylglutaconyl-CoA. ATP + 3-Methylcrotonyl-CoA + HCO3- <=> ADP + Orthophosphate + 3-Methylglutaconyl-CoA (R04138, EC 6.4.1.4). Catalysed by 3-methylcrotonyl-CoA carboxylase alpha subunit: mccc1 (137027614); 3-methylcrotonyl-CoA carboxylase beta subunit: si:ch211-198n5.11 (137026296), mccc2 (137033956).
Step 7: 3-Methylglutaconyl-CoA <=> (S)-3-Hydroxy-3-methylglutaryl-CoA. (S)-3-Hydroxy-3-methylglutaryl-CoA <=> 3-Methylglutaconyl-CoA + H2O (R02085, EC 4.2.1.18). Catalysed by methylglutaconyl-CoA hydratase: auh (137028943).
Step 8: (S)-3-Hydroxy-3-methylglutaryl-CoA <=> Acetoacetate. (S)-3-Hydroxy-3-methylglutaryl-CoA <=> Acetyl-CoA + Acetoacetate (R01360, EC 4.1.3.4). Catalysed by hydroxymethylglutaryl-CoA lyase: hmgcl (137006671), hmgcll1 (137020201).

Gluconeogenesis, oxaloacetate => fructose-6P (module M00003, complete in this genome)
Step 1: Oxaloacetate <=> Phosphoenolpyruvate. GTP + Oxaloacetate <=> GDP + Phosphoenolpyruvate + CO2 (R00431, EC 4.1.1.32). Catalysed by phosphoenolpyruvate carboxykinase (GTP): pck1 (137010786), pck2 (137013558). Alternatively: ITP + Oxaloacetate <=> IDP + Phosphoenolpyruvate + CO2 (R00726, EC 4.1.1.32). Catalysed by phosphoenolpyruvate carboxykinase (GTP): pck1, pck2.
Step 2: Phosphoenolpyruvate <=> 2-Phospho-D-glycerate. Reaction R00658 (eno2, eno3, eno1a, eno1b, eno4), as in step 9 of module M00001.
Step 3: 2-Phospho-D-glycerate <=> 3-Phospho-D-glycerate. Reaction R01518 (pgam2, pgam1a, pgam1b, bpgm), as in step 8 of module M00001.
Step 4: 3-Phospho-D-glycerate <=> 3-Phospho-D-glyceroyl phosphate. Reaction R01512 (pgk1), as in step 7 of module M00001.
Step 5: 3-Phospho-D-glyceroyl phosphate <=> D-Glyceraldehyde 3-phosphate. Reaction R01061 (gapdh, gapdhs), as in step 6 of module M00001.
Step 6: D-Glyceraldehyde 3-phosphate <=> Glycerone phosphate. Reaction R01015 (tpi1a, tpi1b), as in step 5 of module M00001.
Step 7: Glycerone phosphate + D-Glyceraldehyde 3-phosphate <=> D-Fructose 1,6-bisphosphate. Reaction R01068 (aldoca, aldoab, aldocb, aldob, aldoaa), as in step 4 of module M00001.
Step 8: D-Fructose 1,6-bisphosphate <=> D-Fructose 6-phosphate. D-Fructose 1,6-bisphosphate + H2O <=> D-Fructose 6-phosphate + Orthophosphate (R00762, EC 3.1.3.11). Catalysed by fructose-1,6-bisphosphatase I: fbp1b (137033697), fbp1a (137033822), fbp2 (137035074).

N-glycan biosynthesis, complex type (module M00075, complete in this genome)
Step 1: (GlcNAc)3 (Man)5 (Asn)1 <=> (GlcNAc)3 (Man)3 (Asn)1. G00013 + 2 H2O <=> G00014 + 2 alpha-D-Mannose (R05984, EC 3.2.1.114). Catalysed by alpha-mannosidase II: man2a2 (137014678), man2a1 (137033700).
Step 2: (GlcNAc)3 (Man)3 (Asn)1 <=> (GlcNAc)4 (Man)3 (Asn)1. UDP-N-acetyl-D-glucosamine + G00014 <=> UDP + G00015 (R05985, EC 2.4.1.143). Catalysed by alpha-1,6-mannosyl-glycoprotein beta-1,2-N-acetylglucosaminyltransferase: mgat2 (137018655), si:ch73-91k6.2 (137019231).
Step 3: (GlcNAc)4 (Man)3 (Asn)1 <=> (GlcNAc)5 (Man)3 (Asn)1. UDP-N-acetyl-D-glucosamine + G00015 <=> UDP + G00019 (R05986, EC 2.4.1.144). Catalysed by beta-1,4-mannosyl-glycoprotein beta-1,4-N-acetylglucosaminyltransferase: mgat3b (137011429), mgat3a (137017365).
Step 4: From the product of step 2: (GlcNAc)4 (Man)3 (Asn)1 <=> (GlcNAc)5 (Man)3 (Asn)1. UDP-N-acetyl-D-glucosamine + G00015 <=> UDP + G00020 (R05987, EC 2.4.1.145). Catalysed by alpha-1,3-mannosylglycoprotein beta-1,4-N-acetylglucosaminyltransferase A/B: zgc:154054 (137017428), mgat4b (137019270), mgat4a (137036528).
Step 5: (GlcNAc)5 (Man)3 (Asn)1 <=> (GlcNAc)6 (Man)3 (Asn)1. UDP-N-acetyl-D-glucosamine + G00020 <=> UDP + G00021 (R05991, EC 2.4.1.155). Catalysed by alpha-1,3(6)-mannosylglycoprotein beta-1,6-N-acetyl-glucosaminyltransferase: mgat5 (137027652); mannosyl alpha-1,6-glycoprotein beta-1,6-N-acetyl-glucosaminyltransferase, isozyme B: 137017955.
Step 6: (GlcNAc)6 (Man)3 (Asn)1 <=> (GlcNAc)7 (Man)3 (Asn)1. UDP-N-acetyl-D-glucosamine + G00021 <=> UDP + G00022 (R05992, EC 2.4.1.201). Catalysed by alpha-1,3-mannosylglycoprotein beta-1,4-N-acetylglucosaminyltransferase C: zgc:101663 (137009566), mgat4c (137022792).
Step 7: From the product of step 2: (GlcNAc)4 (Man)3 (Asn)1 <=> Core fucose. GDP-L-fucose + G00015 <=> GDP + Core fucose (R05988, EC 2.4.1.68). Catalysed by glycoprotein 6-alpha-L-fucosyltransferase: fut8a (137006328), fut8b (137018281).
Step 8: Core fucose <=> (Gal)2 (GlcNAc)4 (LFuc)1 (Man)3 (Asn)1. 2 UDP-D-galactose + Core fucose <=> 2 UDP + G00017 (R05989, EC 2.4.1.38). Catalysed by beta-1,4-galactosyltransferase 1: b4galt1l (137023148), b4galt1 (137032675); beta-1,4-galactosyltransferase 2: b4galt2 (137002896); beta-1,4-galactosyltransferase 3: b4galt3 (137008967), si:dkey-199f5.8 (137036011).
Step 9: (Gal)2 (GlcNAc)4 (LFuc)1 (Man)3 (Asn)1 <=> DS 3. 2 CMP-N-acetylneuraminate + G00017 <=> 2 CMP + DS 3 (R05990, EC 2.4.3.1). Catalysed by beta-galactoside alpha-2,6-sialyltransferase (sialyltransferase 1): st6gal1 (137013002).
